One subsystem of AGORA2 Enterococcus faecalis str Symbioflor 1, a genome-scale metabolic model of Enterococcus faecalis str Symbioflor 1, version 2.01: 5 reactions and 7 genes.

1. Citrate Lyase, EC 4.1.3.6
   Citrate -> Acetate + Oxaloacetate  (cytosol)
   Genes: EFS1_RS13980 or EFS1_RS13975 or EFS1_RS13985

2. Malate Dehydrogenase, EC 1.1.1.299, 1.1.1.37
   L-malate + NAD+ <-> H+ + NADH + Oxaloacetate  (cytosol)
   Genes: 1261557.3.195_38.peg

3. ITP oxaloacetate carboxy lyase adding ITP phosphoenolpyruvate forming, irreversible
   ITP(3-) + Oxaloacetate -> CO2 + IDP(3-) + Phosphoenolpyruvate  (cytosol)
   Genes: EFS1_RS10910 or WP_002365039.1

4. fumarate reductase, EC 1.3.99.1
   Fumarate + Ubiquinol-8 -> Ubiquinone-8 + Succinate  (cytosol)

5. succinate dehydrogenase, EC 1.3.5.2
   FAD + Succinate <-> FADH2 + Fumarate  (cytosol)
   Genes: EFS1_RS10440

Genes: EFS1_RS13980, EFS1_RS13975, EFS1_RS13985, 1261557.3.195_38.peg, EFS1_RS10910, WP_002365039.1, EFS1_RS10440

Subsystem: Citric acid cycle